acetate and ATP formation from acetyl-CoA I in an organism or community that the file does not name
Subsystem of CH (cumbof/muODE), a genome-scale metabolic model of an organism or community that the file does not name. It holds 3 reactions and 3 genes.

1. acetyl-CoA:phosphate acetyltransferase, EC 2.3.1.8
   Phosphate + Acetyl-CoA <=> CoA + Acetylphosphate  (cytosol)
   Genes: CP036523_1_1982 or CP036523_1_239

2. ATP:acetate phosphotransferase, EC 2.7.2.1
   ATP + Acetate <=> ADP + Acetylphosphate  (cytosol)
   Genes: CP036523_1_813

3. ATP:propanoate phosphotransferase, EC 2.7.2.15, 2.7.2.1
   ATP + Propionate <=> ADP + Propionyl phosphate  (cytosol)
   Genes: CP036523_1_813

Genes: CP036523_1_1982, CP036523_1_239, CP036523_1_813